The Consensus Genome-Scale Metabolic Model of Yeast (hongzhonglu/digital_cell_course): Thiamine metabolism
Organism: Saccharomyces cerevisiae S288C
11 reactions and 8 genes.

1. 4-amino-5-hydroxymethyl-2-methylpyrimidine synthetase
   5'-phosphoribosyl-5-aminoimidazole → 4-amino-5-hydroxymethyl-2-methylpyrimidine + glycolaldehyde + H+ + phosphate  (cytoplasm)
   Genes: THI5 [YFL058W]
   MetaNetX MNXR95632
   Note: model.S(601,2491) curated (PR #222)

2. hydroxymethylpyrimidine kinase (ATP), EC 2.7.1.49, 2.7.4.7
   4-amino-5-hydroxymethyl-2-methylpyrimidine + ATP → 4-amino-2-methyl-5-phosphomethylpyrimidine + ADP + H+  (cytoplasm)
   Genes: THI20 [YOL055C] or THI21 [YPL258C] or THI22 [YPR121W]
   KEGG R03471; MetaNetX MNXR100664

3. phosphomethylpyrimidine kinase, EC 2.7.1.49, 2.7.4.7
   4-amino-2-methyl-5-phosphomethylpyrimidine + ATP → 4-amino-2-methyl-5-diphosphomethylpyrimidine + ADP  (cytoplasm)
   Genes: THI20 [YOL055C] or THI21 [YPL258C] or THI22 [YPR121W]
   Evidence: PMID 10383756
   KEGG R04509; MetaNetX MNXR103045

4. thiamine-phosphate diphosphorylase, EC 2.5.1.3, 2.7.1.50
   4-amino-2-methyl-5-diphosphomethylpyrimidine + 4-methyl-5-(2-phosphonooxyethyl)thiazole + H+ → diphosphate + TMP  (cytoplasm)
   Genes: THI6 [YPL214C]
   KEGG R03223; MetaNetX MNXR104908

5. thiamine-phosphate kinase
   ATP + TMP → ADP + TDP  (cytoplasm)
   KEGG R00617; MetaNetX MNXR104907

6. thiaminase
   H2O + thiamine → 4-amino-5-hydroxymethyl-2-methylpyrimidine + 5-(2-hydroxyethyl)-4-methylthiazole + H+  (cytoplasm)
   KEGG R02133; MetaNetX MNXR104901

7. thiazole phosphate synthesis (ribose 5-phosphate)
   H+ + L-cysteine + L-glycine + O-acetyl-L-homoserine + ribose-5-phosphate → 4-methyl-5-(2-phosphonooxyethyl)thiazole + acetate + ammonium + CO2 + gamma-aminobutyrate + 3 H2O + pyruvate  (cytoplasm)
   MetaNetX MNXR104860

8. thiazole phosphate synthesis (xylulose 5-phosphate)
   D-xylulose 5-phosphate + H+ + L-cysteine + L-glycine + O-acetyl-L-homoserine → 4-methyl-5-(2-phosphonooxyethyl)thiazole + acetate + ammonium + CO2 + gamma-aminobutyrate + 3 H2O + pyruvate  (cytoplasm)
   MetaNetX MNXR104859

9. L-cysteine:sulfur-acceptor sulfurtransferase, EC 2.8.1.7
   (sulfur carrier)-H + L-cysteine ⇌ L-alanine + (sulfur carrier)-SH  (mitochondrion)
   Genes: NFS1 [YCL017C]
   KEGG R11528; MetaNetX MNXR114822
   Note: added after new annotation (PR #142)

10. Thiamine thiazole synthase (Thiazole biosynthetic enzyme)
   L-glycine + NAD + Sulfur donor ⇌ 3 H2O + nicotinamide + ADP-5-ethyl-4-methylthiazole-2-carboxylate  (cytoplasm)
   Genes: THI4 [YGR144W]
   KEGG R10685; MetaNetX MNXR139808
   Note: added after new annotation (PR #142) | MetaNetX ID curated (PR #220)

11. farnesyl diphosphatase, EC 3.1.7.6
   farnesyl diphosphate + H2O → diphosphate + farnesol  (cytoplasm)
   Genes: PHO8 [YDR481C]
   Note: New rxns from databases curation (PR #304)

Genes: THI20, THI21, THI22, THI6, THI5, NFS1, THI4, PHO8